Fatty acid synthesis in Enterococcus faecium E0120
Subsystem of AGORA2 Enterococcus faecium E0120, a genome-scale metabolic model of Enterococcus faecium E0120, version 2.01. It holds 101 reactions and 6 genes.

1. 2-methylpropionyl-ACPmalonyl-[acyl-carrier-protein] C-acyltransferase (decarboxylating) (3OAS2M3), EC 2.3.1.41
   2-methylpropionyl-ACP,isobutyryl-ACP + H+ + Malonyl-[acyl-carrier protein] -> 4-methyl-3-oxo-pentanoyl-ACP + acyl carrier protein + CO2  (cytosol)
   Genes: OGA_RS17865 and OGA_RS17885

2. 4-methyl-3-oxo-pentanoyl-ACPNADP+ oxidoreductase (3OAR4M5), EC 1.1.1.100
   4-methyl-3-oxo-pentanoyl-ACP + H+ + NADPH <-> 4-methyl-3-hydroxy-pentanoyl-ACP + NADP+  (cytosol)
   Genes: OGA_RS13830 or OGA_RS17880

3. 3-methylbutanoyl-ACPmalonyl-[acyl-carrier-protein] C-acyltransferase (decarboxylating) (3OAS3M4), EC 2.3.1.41
   3-methylbutanoyl-ACP,isovaleryl-ACP + H+ + Malonyl-[acyl-carrier protein] -> 5-methyl-3-oxo-hexanoyl-ACP + acyl carrier protein + CO2  (cytosol)
   Genes: OGA_RS17885 and OGA_RS17865

4. 5-methyl-3-oxo-hexanoyl-ACPNADP+ oxidoreductase (3OAR5M6), EC 1.1.1.100
   5-methyl-3-oxo-hexanoyl-ACP + H+ + NADPH <-> 5-methyl-3-hydroxy-hexanoyl-ACP + NADP+  (cytosol)
   Genes: OGA_RS13830 or OGA_RS17880

5. 5-methyl-3-hydroxy-hexanoyl-ACP hydro-lyase (3HAD5M6), EC 4.2.1.59
   5-methyl-3-hydroxy-hexanoyl-ACP -> 5-methyl-trans-hex-2-enoyl-ACP + H2O  (cytosol)

6. 5-methyl-trans-hex-2-enoyl-ACPNAD+ oxidoreductase (A-specific) (EAR5M6x), EC 1.3.1.9
   5-methyl-trans-hex-2-enoyl-ACP + H+ + NADH -> 5-methyl-hexanoyl-ACP + NAD+  (cytosol)
   Genes: OGA_RS08105

7. 5-methyl-hexanoyl-ACPmalonyl-[acyl-carrier-protein] C-acyltransferase (decarboxylating) (3OAS5M6), EC 2.3.1.41
   5-methyl-hexanoyl-ACP + H+ + Malonyl-[acyl-carrier protein] -> 7-methyl-3-oxo-octanoyl-ACP + acyl carrier protein + CO2  (cytosol)
   Genes: OGA_RS17885 and OGA_RS17865

8. 7-methyl-3-oxo-octanoyl-ACPNADP+ oxidoreductase (3OAR7M8), EC 1.1.1.100
   7-methyl-3-oxo-octanoyl-ACP + H+ + NADPH <-> 7-methyl-3-hydroxy-octanoyl-ACP + NADP+  (cytosol)
   Genes: OGA_RS13830 or OGA_RS17880

9. 7-methyl-3-hydroxy-octanoyl-ACP hydro-lyase (3HAD7M8), EC 4.2.1.59
   7-methyl-3-hydroxy-octanoyl-ACP -> 7-methyl-trans-oct-2-enoyl-ACP + H2O  (cytosol)

10. 7-methyl-trans-oct-2-enoyl-ACPNAD+ oxidoreductase (A-specific) (EAR7M8x), EC 1.3.1.9
   7-methyl-trans-oct-2-enoyl-ACP + H+ + NADH -> 7-methyl-octanoyl-ACP + NAD+  (cytosol)
   Genes: OGA_RS08105

11. 7-methyl-octanoyl-ACPmalonyl-[acyl-carrier-protein] C-acyltransferase (decarboxylating) (3OAS7M8), EC 2.3.1.41
   7-methyl-octanoyl-ACP + H+ + Malonyl-[acyl-carrier protein] -> 9-methyl-3-oxo-decanoyl-ACP + acyl carrier protein + CO2  (cytosol)
   Genes: OGA_RS17865 and OGA_RS17885

12. 9-methyl-3-oxo-decanoyl-ACPNADP+ oxidoreductase (3OAR9M10), EC 1.1.1.100
   9-methyl-3-oxo-decanoyl-ACP + H+ + NADPH <-> 9-methyl-3-hydroxy-decanoyl-ACP + NADP+  (cytosol)
   Genes: OGA_RS17880 or OGA_RS13830

13. 9-methyl-3-hydroxy-decanoyl-ACP hydro-lyase (3HAD9M10), EC 4.2.1.59
   9-methyl-3-hydroxy-decanoyl-ACP -> 9-methyl-trans-dec-2-enoyl-ACP + H2O  (cytosol)

14. 9-methyl-trans-dec-2-enoyl-ACPNAD+ oxidoreductase (A-specific) (EAR9M10x), EC 1.3.1.9
   9-methyl-trans-dec-2-enoyl-ACP + H+ + NADH -> 9-methyl-decanoyl-ACP + NAD+  (cytosol)
   Genes: OGA_RS08105

15. 9-methyl-decanoyl-ACPmalonyl-[acyl-carrier-protein] C-acyltransferase (decarboxylating) (3OAS9M10), EC 2.3.1.41
   9-methyl-decanoyl-ACP + H+ + Malonyl-[acyl-carrier protein] -> 11-methyl-3-oxo-dodecanoyl-ACP + acyl carrier protein + CO2  (cytosol)
   Genes: OGA_RS17885 and OGA_RS17865

16. 11-methyl-3-oxo-dodecanoyl-ACPNADP+ oxidoreductase (3OAR11M12), EC 1.1.1.100
   11-methyl-3-oxo-dodecanoyl-ACP + H+ + NADPH <-> 11-methyl-3-hydroxy-dodecanoyl-ACP + NADP+  (cytosol)
   Genes: OGA_RS17880 or OGA_RS13830

17. 11-methyl-3-hydroxy-dodecanoyl-ACP hydro-lyase (3HAD11M12), EC 4.2.1.59
   11-methyl-3-hydroxy-dodecanoyl-ACP -> 11-methyl-trans-dodec-2-enoyl-ACP + H2O  (cytosol)

18. 11-methyl-trans-dodec-2-enoyl-ACPNAD+ oxidoreductase (A-specific) (EAR11M12x), EC 1.3.1.9
   11-methyl-trans-dodec-2-enoyl-ACP + H+ + NADH -> 11-methyl-dodecanoyl-ACP + NAD+  (cytosol)
   Genes: OGA_RS08105

19. 11-methyl-dodecanoyl-ACPmalonyl-[acyl-carrier-protein] C-acyltransferase (decarboxylating) (3OAS11M12), EC 2.3.1.41
   11-methyl-dodecanoyl-ACP + H+ + Malonyl-[acyl-carrier protein] -> 13-methyl-3-oxo-tetra-decanoyl-ACP + acyl carrier protein + CO2  (cytosol)
   Genes: OGA_RS17885 and OGA_RS17865

20. 13-methyl-3-oxo-tetra-decanoyl-ACPNADP+ oxidoreductase (3OAR13M14), EC 1.1.1.100
   13-methyl-3-oxo-tetra-decanoyl-ACP + H+ + NADPH <-> 13-methyl-3-hydroxy-tetra-decanoyl-ACP + NADP+  (cytosol)
   Genes: OGA_RS13830 or OGA_RS17880

21. 13-methyl-3-hydroxy-tetra-decanoyl-ACP hydro-lyase (3HAD13M14), EC 4.2.1.59
   13-methyl-3-hydroxy-tetra-decanoyl-ACP -> 13-methyl-trans-tetra-dec-2-enoyl-ACP + H2O  (cytosol)

22. 13-methyl-trans-tetra-dec-2-enoyl-ACPNAD+ oxidoreductase (A-specific) (EAR13M14x), EC 1.3.1.9
   13-methyl-trans-tetra-dec-2-enoyl-ACP + H+ + NADH -> 13-methyl-tetra-decanoyl-ACP + NAD+  (cytosol)
   Genes: OGA_RS08105

23. 13-methyl-tetra-decanoyl-ACPmalonyl-[acyl-carrier-protein] C-acyltransferase (decarboxylating) (3OAS13M14), EC 2.3.1.41
   13-methyl-tetra-decanoyl-ACP + H+ + Malonyl-[acyl-carrier protein] -> 15-methyl-3-oxo-hexa-decanoyl-ACP + acyl carrier protein + CO2  (cytosol)
   Genes: OGA_RS17885 and OGA_RS17865

24. 15-methyl-3-oxo-hexa-decanoyl-ACPNADP+ oxidoreductase (3OAR15M16), EC 1.1.1.100
   15-methyl-3-oxo-hexa-decanoyl-ACP + H+ + NADPH <-> 15-methyl-3-hydroxy-hexa-decanoyl-ACP + NADP+  (cytosol)
   Genes: OGA_RS13830 or OGA_RS17880

25. 15-methyl-3-hydroxy-hexa-decanoyl-ACP hydro-lyase (3HAD15M16), EC 4.2.1.59
   15-methyl-3-hydroxy-hexa-decanoyl-ACP -> 15-methyl-trans-hexa-dec-2-enoyl-ACP + H2O  (cytosol)

26. 15-methyl-trans-hexa-dec-2-enoyl-ACPNAD+ oxidoreductase (A-specific) (EAR15M16x), EC 1.3.1.9
   15-methyl-trans-hexa-dec-2-enoyl-ACP + H+ + NADH -> 15-methyl-hexa-decanoyl-ACP + NAD+  (cytosol)
   Genes: OGA_RS08105

27. 4-methyl-3-oxo-hexanoyl-ACPmalonyl-[acyl-carrier-protein] C-acyltransferase (decarboxylating) (3OAS4M3O6), EC 2.3.1.41
   2-methylbutanoyl-ACP,2-methylbutyryl-ACP + H+ + Malonyl-[acyl-carrier protein] -> 4-methyl-3-oxo-hexanoyl-ACP + acyl carrier protein + CO2  (cytosol)
   Genes: OGA_RS17885 and OGA_RS17865

28. 4-methyl-3-oxo-hexanoyl-ACPNADP+ oxidoreductase (3OAR4M6), EC 1.1.1.100
   4-methyl-3-oxo-hexanoyl-ACP + H+ + NADPH <-> 4-methyl-3-hydroxy-hexanoyl-ACP + NADP+  (cytosol)
   Genes: OGA_RS13830 or OGA_RS17880

29. 4-methyl-3-hydroxy-hexanoyl-ACP hydro-lyase (3HAD4M6), EC 4.2.1.59
   4-methyl-3-hydroxy-hexanoyl-ACP -> 4-methyl-trans-hex-2-enoyl-ACP + H2O  (cytosol)

30. 4-methyl-trans-hex-2-enoyl-ACPNAD+ oxidoreductase (A-specific) (EAR4M6x), EC 1.3.1.9
   4-methyl-trans-hex-2-enoyl-ACP + H+ + NADH -> 4-methyl-hexanoyl-ACP + NAD+  (cytosol)
   Genes: OGA_RS08105

31. 4-methyl-hexanoyl-ACPmalonyl-[acyl-carrier-protein] C-acyltransferase (decarboxylating) (3OAS4M6), EC 2.3.1.41
   4-methyl-hexanoyl-ACP + H+ + Malonyl-[acyl-carrier protein] -> 6-methyl-3-oxo-octanoyl-ACP + acyl carrier protein + CO2  (cytosol)
   Genes: OGA_RS17885 and OGA_RS17865

32. 6-methyl-3-oxo-octanoyl-ACPNADP+ oxidoreductase (3OAR6M8), EC 1.1.1.100
   6-methyl-3-oxo-octanoyl-ACP + H+ + NADPH <-> 6-methyl-3-hydroxy-octanoyl-ACP + NADP+  (cytosol)
   Genes: OGA_RS13830 or OGA_RS17880

33. 6-methyl-3-hydroxy-octanoyl-ACP hydro-lyase (3HAD6M8), EC 4.2.1.59
   6-methyl-3-hydroxy-octanoyl-ACP -> 6-methyl-trans-oct-2-enoyl-ACP + H2O  (cytosol)

34. 6-methyl-trans-oct-2-enoyl-ACPNAD+ oxidoreductase (A-specific) (EAR6M8x), EC 1.3.1.9
   6-methyl-trans-oct-2-enoyl-ACP + H+ + NADH -> 6-methyl-octanoyl-ACP + NAD+  (cytosol)
   Genes: OGA_RS08105

35. 6-methyl-octanoyl-ACPmalonyl-[acyl-carrier-protein] C-acyltransferase (decarboxylating) (3OAS6M8), EC 2.3.1.41
   6-methyl-octanoyl-ACP + H+ + Malonyl-[acyl-carrier protein] -> 8-methyl-3-oxo-decanoyl-ACP + acyl carrier protein + CO2  (cytosol)
   Genes: OGA_RS17885 and OGA_RS17865

36. 8-methyl-3-oxo-decanoyl-ACPNADP+ oxidoreductase (3OAR8M10), EC 1.1.1.100
   8-methyl-3-oxo-decanoyl-ACP + H+ + NADPH <-> 8-methyl-3-hydroxy-decanoyl-ACP + NADP+  (cytosol)
   Genes: OGA_RS13830 or OGA_RS17880

37. 8-methyl-3-hydroxy-decanoyl-ACP hydro-lyase (3HAD8M10), EC 4.2.1.59
   8-methyl-3-hydroxy-decanoyl-ACP -> 8-methyl-trans-dec-2-enoyl-ACP + H2O  (cytosol)

38. 8-methyl-trans-dec-2-enoyl-ACPNAD+ oxidoreductase (A-specific) (EAR8M10x), EC 1.3.1.9
   8-methyl-trans-dec-2-enoyl-ACP + H+ + NADH -> 8-methyl-decanoyl-ACP + NAD+  (cytosol)
   Genes: OGA_RS08105

39. 8-methyl-decanoyl-ACPmalonyl-[acyl-carrier-protein] C-acyltransferase (decarboxylating) (3OAS8M10), EC 2.3.1.41
   8-methyl-decanoyl-ACP + H+ + Malonyl-[acyl-carrier protein] -> 10-methyl-3-oxo-dodecanoyl-ACP + acyl carrier protein + CO2  (cytosol)
   Genes: OGA_RS17885 and OGA_RS17865

40. 10-methyl-3-oxo-dodecanoyl-ACPNADP+ oxidoreductase (3OAR10M12), EC 1.1.1.100
   10-methyl-3-oxo-dodecanoyl-ACP + H+ + NADPH <-> 10-methyl-3-hydroxy-dodecanoyl-ACP + NADP+  (cytosol)
   Genes: OGA_RS13830 or OGA_RS17880

41. 10-methyl-3-hydroxy-dodecanoyl-ACP hydro-lyase (3HAD10M12), EC 4.2.1.59
   10-methyl-3-hydroxy-dodecanoyl-ACP -> 10-methyl-trans-dodec-2-enoyl-ACP + H2O  (cytosol)

42. 10-methyl-trans-dodec-2-enoyl-ACPNAD+ oxidoreductase (A-specific) (EAR10M12x), EC 1.3.1.9
   10-methyl-trans-dodec-2-enoyl-ACP + H+ + NADH -> 10-methyl-dodecanoyl-ACP + NAD+  (cytosol)
   Genes: OGA_RS08105

43. 10-methyl-dodecanoyl-ACPmalonyl-[acyl-carrier-protein] C-acyltransferase (decarboxylating) (3OAS10M12), EC 2.3.1.41
   10-methyl-dodecanoyl-ACP + H+ + Malonyl-[acyl-carrier protein] -> 12-methyl-3-oxo-tetra-decanoyl-ACP + acyl carrier protein + CO2  (cytosol)
   Genes: OGA_RS17885 and OGA_RS17865

44. 12-methyl-3-oxo-tetra-decanoyl-ACPNADP+ oxidoreductase (3OAR12M14), EC 1.1.1.100
   12-methyl-3-oxo-tetra-decanoyl-ACP + H+ + NADPH <-> 12-methyl-3-hydroxy-tetra-decanoyl-ACP + NADP+  (cytosol)
   Genes: OGA_RS17880 or OGA_RS13830

45. 12-methyl-3-hydroxy-tetra-decanoyl-ACP hydro-lyase (3HAD12M14), EC 4.2.1.59
   12-methyl-3-hydroxy-tetra-decanoyl-ACP -> 12-methyl-trans-tetra-dec-2-enoyl-ACP + H2O  (cytosol)

46. 12-methyl-trans-tetra-dec-2-enoyl-ACPNAD+ oxidoreductase (A-specific) (EAR12M14x), EC 1.3.1.9
   12-methyl-trans-tetra-dec-2-enoyl-ACP + H+ + NADH -> 12-methyl-tetra-decanoyl-ACP + NAD+  (cytosol)
   Genes: OGA_RS08105

47. 12-methyl-tetra-decanoyl-ACPmalonyl-[acyl-carrier-protein] C-acyltransferase (decarboxylating) (3OAS12M14), EC 2.3.1.41
   12-methyl-tetra-decanoyl-ACP + H+ + Malonyl-[acyl-carrier protein] -> 14-methyl-3-oxo-hexa-decanoyl-ACP + acyl carrier protein + CO2  (cytosol)
   Genes: OGA_RS17885 and OGA_RS17865

48. 14-methyl-3-oxo-hexa-decanoyl-ACPNADP+ oxidoreductase (3OAR14M16), EC 1.1.1.100
   14-methyl-3-oxo-hexa-decanoyl-ACP + H+ + NADPH <-> 14-methyl-3-hydroxy-hexa-decanoyl-ACP + NADP+  (cytosol)
   Genes: OGA_RS13830 or OGA_RS17880

49. 14-methyl-3-hydroxy-hexa-decanoyl-ACP hydro-lyase (3HAD14M16), EC 4.2.1.59
   14-methyl-3-hydroxy-hexa-decanoyl-ACP -> 14-methyl-trans-hexa-dec-2-enoyl-ACP + H2O  (cytosol)

50. 14-methyl-trans-hexa-dec-2-enoyl-ACPNAD+ oxidoreductase (A-specific) (EAR14M16x), EC 1.3.1.9
   14-methyl-trans-hexa-dec-2-enoyl-ACP + H+ + NADH -> 14-methyl-hexa-decanoyl-ACP + NAD+  (cytosol)
   Genes: OGA_RS08105

51. enoyl-[acyl-carrier-protein] reductase (NADH) (n-C10:0) (EAR100x), EC 1.3.1.9
   H+ + NADH + trans-Dec-2-enoyl-[acyl-carrier protein] -> Decanoyl-ACP (n-C10:0ACP) + NAD+  (cytosol)
   Genes: OGA_RS08105

52. 3-oxoacyl-[acyl-carrier-protein] synthase (n-C12:0) (3OAS120), EC 2.3.1.41
   Decanoyl-ACP (n-C10:0ACP) + H+ + Malonyl-[acyl-carrier protein] -> 3-Oxododecanoyl-[acyl-carrier protein] + acyl carrier protein + CO2  (cytosol)
   Genes: OGA_RS17885 and OGA_RS17865

53. 3-oxoacyl-[acyl-carrier-protein] reductase (n-C12:0) (3OAR120), EC 1.1.1.100
   3-Oxododecanoyl-[acyl-carrier protein] + H+ + NADPH <-> (R)-3-Hydroxydodecanoyl-[acyl-carrier protein] + NADP+  (cytosol)
   Genes: OGA_RS17880 or OGA_RS13830

54. 10-methyl-trans-undec-2-enoyl-ACPNAD+ oxidoreductase (A-specific) (EAR10M11x), EC 1.3.1.9
   10-methyl-trans-undec-2-enoyl-ACP + H+ + NADH -> 10-methyl-undecanoyl-ACP + NAD+  (cytosol)
   Genes: OGA_RS08105

55. 10-methyl-undecanoyl-ACPmalonyl-[acyl-carrier-protein] C-acyltransferase (decarboxylating) (3OAS10M11), EC 2.3.1.41
   10-methyl-undecanoyl-ACP + H+ + Malonyl-[acyl-carrier protein] -> 12-methyl-3-oxo-tridecanoyl-ACP + acyl carrier protein + CO2  (cytosol)
   Genes: OGA_RS17885 and OGA_RS17865

56. 12-methyl-3-oxo-tridecanoyl-ACPNADP+ oxidoreductase (3OAR12M13), EC 1.1.1.100
   12-methyl-3-oxo-tridecanoyl-ACP + H+ + NADPH <-> 12-methyl-3-hydroxy-tridecanoyl-ACP + NADP+  (cytosol)
   Genes: OGA_RS13830 or OGA_RS17880

57. enoyl-[acyl-carrier-protein] reductase (NADH) (n-C12:0) (EAR120x), EC 1.3.1.9
   H+ + NADH + trans-Dodec-2-enoyl-[acyl-carrier protein] -> Dodecanoyl-ACP (n-C12:0ACP) + NAD+  (cytosol)
   Genes: OGA_RS08105

58. 3-oxoacyl-[acyl-carrier-protein] synthase (n-C14:0) (3OAS140), EC 2.3.1.41
   Dodecanoyl-ACP (n-C12:0ACP) + H+ + Malonyl-[acyl-carrier protein] -> 3-Oxotetradecanoyl-[acyl-carrier protein] + acyl carrier protein + CO2  (cytosol)
   Genes: OGA_RS17885 and OGA_RS17865

59. 3-oxoacyl-[acyl-carrier-protein] reductase (n-C14:0) (3OAR140), EC 1.1.1.100
   3-Oxotetradecanoyl-[acyl-carrier protein] + H+ + NADPH <-> (R)-3-Hydroxytetradecanoyl-[acyl-carrier protein] + NADP+  (cytosol)
   Genes: OGA_RS13830 or OGA_RS17880

60. 12-methyl-trans-tridec-2-enoyl-ACPNAD+ oxidoreductase (A-specific) (EAR12M13x), EC 1.3.1.9
   12-methyl-trans-tridec-2-enoyl-ACP + H+ + NADH -> 12-methyl-tridecanoyl-ACP + NAD+  (cytosol)
   Genes: OGA_RS08105

61. 12-methyl-tridecanoyl-ACPmalonyl-[acyl-carrier-protein] C-acyltransferase (decarboxylating) (3OAS12M13), EC 2.3.1.41
   12-methyl-tridecanoyl-ACP + H+ + Malonyl-[acyl-carrier protein] -> 14-methyl-3-oxo-pentadecanoyl-ACP + acyl carrier protein + CO2  (cytosol)
   Genes: OGA_RS17865 and OGA_RS17885

62. 14-methyl-3-oxo-pentadecanoyl-ACPNADP+ oxidoreductase (3OAR14M15), EC 1.1.1.100
   14-methyl-3-oxo-pentadecanoyl-ACP + H+ + NADPH <-> 14-methyl-3-hydroxy-pentadecanoyl-ACP + NADP+  (cytosol)
   Genes: OGA_RS17880 or OGA_RS13830

63. enoyl-[acyl-carrier-protein] reductase (NADH) (n-C14:0) (EAR140x), EC 1.3.1.9
   H+ + NADH + trans-Tetradec-2-enoyl-[acyl-carrier protein] -> Myristoyl-ACP (n-C14:0ACP) + NAD+  (cytosol)
   Genes: OGA_RS08105

64. 3-oxoacyl-[acyl-carrier-protein] synthase (n-C16:0) (3OAS160), EC 2.3.1.41
   H+ + Malonyl-[acyl-carrier protein] + Myristoyl-ACP (n-C14:0ACP) -> 3-Oxohexadecanoyl-[acyl-carrier protein] + acyl carrier protein + CO2  (cytosol)
   Genes: OGA_RS17885 and OGA_RS17865

65. 3-oxoacyl-[acyl-carrier-protein] reductase (n-C16:0) (3OAR160), EC 1.1.1.100
   3-Oxohexadecanoyl-[acyl-carrier protein] + H+ + NADPH <-> R-3-hydroxypalmitoyl-[acyl-carrier protein] + NADP+  (cytosol)
   Genes: OGA_RS13830 or OGA_RS17880

66. 14-methyl-trans-pentadec-2-enoyl-ACPNAD+ oxidoreductase (A-specific) (EAR14M15x), EC 1.3.1.9
   14-methyl-trans-pentadec-2-enoyl-ACP + H+ + NADH -> 14-methyl-pentadecanoyl-ACP + NAD+  (cytosol)
   Genes: OGA_RS08105

67. enoyl-[acyl-carrier-protein] reductase (NADH) (n-C16:0) (EAR160x), EC 1.3.1.9
   H+ + NADH + trans-Hexadec-2-enoyl-[acyl-carrier protein] -> NAD+ + Palmitoyl-ACP (n-C16:0ACP)  (cytosol)
   Genes: OGA_RS08105

68. 3-oxoacyl-[acyl-carrier-protein] synthase (n-C18:0) (3OAS180), EC 2.3.1.41
   H+ + Malonyl-[acyl-carrier protein] + Palmitoyl-ACP (n-C16:0ACP) -> 3-Oxooctadecanoyl-[acyl-carrier protein] + acyl carrier protein + CO2  (cytosol)
   Genes: OGA_RS17885 and OGA_RS17865

69. 3-oxoacyl-[acyl-carrier-protein] reductase (n-C18:0) (3OAR180), EC 1.1.1.100
   3-Oxooctadecanoyl-[acyl-carrier protein] + H+ + NADPH <-> (R)-3-Hydroxyoctadecanoyl-[acyl-carrier protein] + NADP+  (cytosol)
   Genes: OGA_RS13830 or OGA_RS17880

70. enoyl-[acyl-carrier-protein] reductase (NADH) (n-C18:0) (EAR180x), EC 1.3.1.9
   H+ + NADH + trans-octadec-2-enoyl-[acyl-carrier protein] -> NAD+ + Octadecanoyl-ACP (n-C18:0ACP)  (cytosol)
   Genes: OGA_RS08105

71. enoyl-[acyl-carrier-protein] reductase (NADH) (n-C4:0) (EAR40x), EC 1.3.1.9
   But-2-enoyl-[acyl-carrier protein] + H+ + NADH -> Butyryl-ACP (n-C4:0ACP) + NAD+  (cytosol)
   Genes: OGA_RS08105

72. 3-oxoacyl-[acyl-carrier-protein] synthase (n-C6:0) (3OAS60), EC 2.3.1.41
   Butyryl-ACP (n-C4:0ACP) + H+ + Malonyl-[acyl-carrier protein] -> 3-Oxohexanoyl-[acyl-carrier protein] + acyl carrier protein + CO2  (cytosol)
   Genes: OGA_RS17865 and OGA_RS17885

73. 3-oxoacyl-[acyl-carrier-protein] reductase (n-C6:0) (3OAR60), EC 1.1.1.100
   3-Oxohexanoyl-[acyl-carrier protein] + H+ + NADPH <-> (R)-3-Hydroxyhexanoyl-[acyl-carrier protein] + NADP+  (cytosol)
   Genes: OGA_RS13830 or OGA_RS17880

74. 4-methyl-trans-pent-2-enoyl-ACPNAD+ oxidoreductase (A-specific) (EAR4M5x), EC 1.3.1.9
   4-methyl-trans-pent-2-enoyl-ACP + H+ + NADH -> 4-methyl-pentanoyl-ACP + NAD+  (cytosol)
   Genes: OGA_RS08105

75. 4-methyl-pentanoyl-ACPmalonyl-[acyl-carrier-protein] C-acyltransferase (decarboxylating) (3OAS4M5), EC 2.3.1.41
   4-methyl-pentanoyl-ACP + H+ + Malonyl-[acyl-carrier protein] -> 6-methyl-3-oxo-heptanoyl-ACP + acyl carrier protein + CO2  (cytosol)
   Genes: OGA_RS17865 and OGA_RS17885

76. 6-methyl-3-oxo-heptanoyl-ACPNADP+ oxidoreductase (3OAR6M7), EC 1.1.1.100
   6-methyl-3-oxo-heptanoyl-ACP + H+ + NADPH <-> 6-methyl-3-hydroxy-heptanoyl-ACP + NADP+  (cytosol)
   Genes: OGA_RS13830 or OGA_RS17880

77. enoyl-[acyl-carrier-protein] reductase (NADH) (n-C6:0) (EAR60x), EC 1.3.1.9
   H+ + NADH + trans-Hex-2-enoyl-[acyl-carrier protein] -> Hexanoyl-ACP (n-C6:0ACP) + NAD+  (cytosol)
   Genes: OGA_RS08105

78. 3-oxoacyl-[acyl-carrier-protein] synthase (n-C8:0) (3OAS80), EC 2.3.1.41
   H+ + Hexanoyl-ACP (n-C6:0ACP) + Malonyl-[acyl-carrier protein] -> 3-Oxooctanoyl-[acyl-carrier protein] + acyl carrier protein + CO2  (cytosol)
   Genes: OGA_RS17885 and OGA_RS17865

79. 3-oxoacyl-[acyl-carrier-protein] reductase (n-C8:0) (3OAR80), EC 1.1.1.100
   3-Oxooctanoyl-[acyl-carrier protein] + H+ + NADPH <-> (R)-3-Hydroxyoctanoyl-[acyl-carrier protein] + NADP+  (cytosol)
   Genes: OGA_RS17880 or OGA_RS13830

80. 6-methyl-trans-hept-2-enoyl-ACPNAD+ oxidoreductase (A-specific) (EAR6M7x), EC 1.3.1.9
   6-methyl-trans-hept-2-enoyl-ACP + H+ + NADH -> 6-methyl-heptanoyl-ACP + NAD+  (cytosol)
   Genes: OGA_RS08105

81. 6-methyl-heptanoyl-ACPmalonyl-[acyl-carrier-protein] C-acyltransferase (decarboxylating) (3OAS6M7), EC 2.3.1.41
   6-methyl-heptanoyl-ACP + H+ + Malonyl-[acyl-carrier protein] -> 8-methyl-3-oxo-nonanoyl-ACP + acyl carrier protein + CO2  (cytosol)
   Genes: OGA_RS17865 and OGA_RS17885

82. 8-methyl-3-oxo-nonanoyl-ACPNADP+ oxidoreductase (3OAR8M9), EC 1.1.1.100
   8-methyl-3-oxo-nonanoyl-ACP + H+ + NADPH <-> 8-methyl-3-hydroxy-nonanoyl-ACP + NADP+  (cytosol)
   Genes: OGA_RS17880 or OGA_RS13830

83. enoyl-[acyl-carrier-protein] reductase (NADH) (n-C8:0) (EAR80x), EC 1.3.1.9
   H+ + NADH + trans-Oct-2-enoyl-[acyl-carrier protein] -> NAD+ + Octanoyl-ACP (n-C8:0ACP)  (cytosol)
   Genes: OGA_RS08105

84. 3-oxoacyl-[acyl-carrier-protein] synthase (n-C10:0) (3OAS100), EC 2.3.1.41
   H+ + Malonyl-[acyl-carrier protein] + Octanoyl-ACP (n-C8:0ACP) -> 3-Oxodecanoyl-[acyl-carrier protein] + acyl carrier protein + CO2  (cytosol)
   Genes: OGA_RS17885 and OGA_RS17865

85. 3-oxoacyl-[acyl-carrier-protein] reductase (n-C10:0) (3OAR100), EC 1.1.1.100
   3-Oxodecanoyl-[acyl-carrier protein] + H+ + NADPH <-> (R)-3-Hydroxydecanoyl-[acyl-carrier protein] + NADP+  (cytosol)
   Genes: OGA_RS17880 or OGA_RS13830

86. 8-methyl-trans-non-2-enoyl-ACPNAD+ oxidoreductase (A-specific) (EAR8M9x), EC 1.3.1.9
   8-methyl-trans-non-2-enoyl-ACP + H+ + NADH -> 8-methyl-nonanoyl-ACP + NAD+  (cytosol)
   Genes: OGA_RS08105

87. 8-methyl-nonanoyl-ACPmalonyl-[acyl-carrier-protein] C-acyltransferase (decarboxylating) (3OAS8M9), EC 2.3.1.41
   8-methyl-nonanoyl-ACP + H+ + Malonyl-[acyl-carrier protein] -> 10-methyl-3-oxo-undecanoyl-ACP + acyl carrier protein + CO2  (cytosol)
   Genes: OGA_RS17865 and OGA_RS17885

88. 10-methyl-3-oxo-undecanoyl-ACPNADP+ oxidoreductase (3OAR10M11), EC 1.1.1.100
   10-methyl-3-oxo-undecanoyl-ACP + H+ + NADPH <-> 10-methyl-3-hydroxy-undecanoyl-ACP + NADP+  (cytosol)
   Genes: OGA_RS13830 or OGA_RS17880

89. Fatty-Acid- Coenzyme A Ligase (Tetradecanoate) (FACOAL140i), EC 6.2.1.3
   ATP + CoA + tetradecanoate (n-C14:0) -> AMP + Diphosphate + Tetradecanoyl-CoA (n-C14:0CoA)  (cytosol)
   Genes: OGA_RS08640

90. C160 Fatty Acid Activation (FACOAL160i), EC 6.2.1.3
   ATP + CoA + Hexadecanoate (n-C16:0) -> AMP + Palmitoyl-CoA (n-C16:0CoA) + Diphosphate  (cytosol)
   Genes: OGA_RS08640

91. Fatty-Acid- Coenzyme A Ligase (Hexadecenoate) (FACOAL161)
   ATP + CoA + Hexadecenoate (n-C16:1) <-> AMP + Hexadecenoyl-CoA (n-C16:1CoA) + Diphosphate  (cytosol)
   Genes: OGA_RS08640

92. C180 Fatty Acid Activation (FACOAL180i), EC 6.2.1.3
   ATP + CoA + octadecanoate (n-C18:0) -> AMP + Diphosphate + Stearoyl-CoA (n-C18:0CoA)  (cytosol)
   Genes: OGA_RS08640

93. C181 Fatty Acid Activation (FACOAL181i), EC 6.2.1.3
   ATP + CoA + octadecenoate (n-C18:1) -> AMP + Octadecenoyl-CoA (n-C18:1CoA) + Diphosphate  (cytosol)
   Genes: OGA_RS08640

94. fatty-acid--CoA ligase (ANTEISO15) (FACOALAI15), EC 6.2.1.3
   ATP + CoA + Fatty acid (Anteiso-C15:0) <-> fa4coa,Anteiso-C15:0 CoA Anteisopentadecanoyl-CoA + AMP + Diphosphate  (cytosol)
   Genes: OGA_RS08640

95. fatty-acid--CoA ligase (ANTEISO17) (FACOALAI17), EC 6.2.1.3
   ATP + CoA + Fatty acid (Anteiso-C17:0) <-> fa12coa,Anteiso-C17:0 CoA Anteisoheptadecanoyl-CoA + AMP + Diphosphate  (cytosol)
   Genes: OGA_RS08640

96. fatty-acid--CoA ligase (ISO14) (FACOALI14), EC 6.2.1.3
   ATP + CoA + Fatty acid (Iso-C14:0) <-> AMP + fa1coa,Iso-C14:0 CoA Isotetradecanoyl-CoA + Diphosphate  (cytosol)
   Genes: OGA_RS08640

97. fatty-acid--CoA ligase (ISO15) (FACOALI15), EC 6.2.1.3
   ATP + CoA + Fatty acid (Iso-C15:0) <-> AMP + fa3coa,Iso-C15:0 CoA Isopentadecanoyl-CoA + Diphosphate  (cytosol)
   Genes: OGA_RS08640

98. fatty-acid--CoA ligase (ISO16) (FACOALI16), EC 6.2.1.3
   ATP + CoA + Fatty acid (iso-C16:0) <-> AMP + fa6coa,Iso-C16:0 CoA Isohexadecanoyl-CoA + Diphosphate  (cytosol)
   Genes: OGA_RS08640

99. fatty-acid--CoA ligase (ISO17) (FACOALI17), EC 6.2.1.3
   ATP + CoA + Fatty acid (Iso-C17:0) <-> AMP + fa11coa, Iso-C17:0 CoA Isoheptadecanoyl-CoA + Diphosphate  (cytosol)
   Genes: OGA_RS08640

100. beta-ketoacyl-ACP synthase (KAS14), EC 2.3.1.41
   Acetyl-ACP + H+ + Malonyl-[acyl-carrier protein] -> acyl carrier protein + Acetoacetyl-ACP + CO2  (cytosol)
   Genes: OGA_RS17865 and OGA_RS17885

101. 3-oxoacyl-[acyl-carrier-protein] reductase (n-C4:0) (3OAR40), EC 1.1.1.100
   Acetoacetyl-ACP + H+ + NADPH <-> (3R)-3-Hydroxyacyl-[acyl-carrier protein] + NADP+  (cytosol)
   Genes: OGA_RS13830 or OGA_RS17880

Genes: OGA_RS17880, OGA_RS13830, OGA_RS17885, OGA_RS17865, OGA_RS08105, OGA_RS08640